A KEGG organism pathway
Organism: Acinetobacter baumannii LAC-4 (Prokaryotes > Bacteria > other Gammaproteobacteria > Acinetobacter) (part 8 of 8)
Genes are placed on KEGG's reference pathway by orthology. The organism may not use every step.

Further reactions:
  Cys-Gly <=> Glycine + L-Cysteine. Cys-Gly + H2O <=> L-Cysteine + Glycine (R00899, EC 3.4.11.1, 3.4.11.2, 3.4.13.-). Catalysed by leucyl aminopeptidase: ABLAC_35510; aminopeptidase N: ABLAC_14210; dipeptidase D: ABLAC_12260.
  Glutathione <=> (5-L-Glutamyl)-L-amino acid. Glutathione + L-Amino acid <=> Cys-Gly + (5-L-Glutamyl)-L-amino acid (R01262, EC 2.3.2.2). Catalysed by gamma-glutamyltranspeptidase / glutathione hydrolase: ABLAC_29490.
  Glutathione <=> R-S-Glutathione. RX + Glutathione <=> Halide + R-S-Glutathione (R03522, EC 2.5.1.18). Catalysed by glutathione S-transferase: ABLAC_00160, ABLAC_14260, ABLAC_20110, ABLAC_20180, ABLAC_22600, ABLAC_23230, ABLAC_32340, ABLAC_33860, ABLAC_36290.
  R-S-Glutathione <=> R-S-Cysteinylglycine. R-S-Glutathione + H2O <=> R-S-Cysteinylglycine + L-Glutamate (R03916, EC 2.3.2.2). Catalysed by gamma-glutamyltranspeptidase / glutathione hydrolase: ABLAC_29490.
  R-S-Cysteinylglycine <=> S-Substituted L-cysteine. R-S-Cysteinylglycine + H2O <=> S-Substituted L-cysteine + Glycine (R04951, EC 3.4.11.1, 3.4.11.2, 3.4.13.-). Catalysed by leucyl aminopeptidase: ABLAC_35510; aminopeptidase N: ABLAC_14210; dipeptidase D: ABLAC_12260.
  Glutathione disulfide <=> Glutathione. Hydrogen peroxide + 2 Glutathione <=> Glutathione disulfide + 2 H2O (R00274, EC 1.11.1.9). Catalysed by glutathione peroxidase: ABLAC_23020, ABLAC_36050.
  L-Fuculose 1-phosphate <=> Glycerone phosphate. L-Fuculose 1-phosphate <=> Glycerone phosphate + (S)-Lactaldehyde (R02262, EC 4.1.2.17). Catalysed by L-fuculose-phosphate aldolase: ABLAC_35640.
  Nitroalkane <=> Nitrite. Ethylnitronate + Oxygen + Reduced FMN <=> Acetaldehyde + Nitrite + FMN + H2O (R00025, EC 1.13.12.16). Catalysed by nitronate monooxygenase: ABLAC_09790.
  (R)-Malate <=> Pyruvate. (R)-Malate + NAD+ <=> Pyruvate + CO2 + NADH + H+ (R00215, EC 1.1.1.83). Catalysed by tartrate dehydrogenase/decarboxylase / D-malate dehydrogenase: ABLAC_30060.
  4-Hydroxy-2-oxoglutarate <=> Glyoxylate. 4-Hydroxy-2-oxoglutarate <=> Pyruvate + Glyoxylate (R00470, EC 4.1.3.42). Catalysed by 2-dehydro-3-deoxyphosphogluconate aldolase / (4S)-4-hydroxy-2-oxoglutarate aldolase: ABLAC_32980.
  L-Asparagine <=> L-Aspartate. L-Asparagine + H2O <=> L-Aspartate + Ammonia (R00485, EC 3.5.1.1, 3.5.1.38). Catalysed by L-asparaginase: ABLAC_33640; glutamin-(asparagin-)ase: ABLAC_22980.
  L-Asparagine <=> L-Aspartate. ATP + L-Aspartate + L-Glutamine + H2O <=> AMP + Diphosphate + L-Asparagine + L-Glutamate (R00578, EC 6.3.5.4). Catalysed by asparagine synthase (glutamine-hydrolysing): ABLAC_16720.
  ITP <=> IMP. ITP + H2O <=> IMP + Diphosphate (R00720, EC 3.6.1.66). Catalysed by XTP/dITP diphosphohydrolase: ABLAC_33180; nucleoside triphosphate diphosphatase: ABLAC_32040.
  ITP <=> IDP. ATP + IDP <=> ADP + ITP (R00722, EC 2.7.4.6). Catalysed by nucleoside-diphosphate kinase: ABLAC_32850.
  Ethanol <=> Acetaldehyde. Ethanol + NADP+ <=> Acetaldehyde + NADPH + H+ (R00746, EC 1.1.1.2). Catalysed by alcohol/geraniol dehydrogenase (NADP+): ABLAC_00430.
  Ethanol <=> Acetaldehyde. Ethanol + NAD+ <=> Acetaldehyde + NADH + H+ (R00754, EC 1.1.1.1). Catalysed by alcohol dehydrogenase: ABLAC_07730, ABLAC_14750; S-(hydroxymethyl)glutathione dehydrogenase / alcohol dehydrogenase: ABLAC_26270, ABLAC_32440; alcohol dehydrogenase: ABLAC_14150.
  ADP-ribose <=> D-Ribose 5-phosphate. ADP-ribose + H2O <=> AMP + D-Ribose 5-phosphate (R01054, EC 3.6.1.13, 3.6.1.-). Catalysed by ADP-ribose diphosphatase: ABLAC_35300.
  Histamine <=> L-Histidine. L-Histidine <=> Histamine + CO2 (R01167, EC 4.1.1.22). Catalysed by histidine decarboxylase: ABLAC_10820.
  O-Acetyl-L-homoserine <=> L-Homocysteine. O-Acetyl-L-homoserine + Hydrogen sulfide <=> L-Homocysteine + Acetate (R01287, EC 2.5.1.49). Catalysed by O-acetylhomoserine (thiol)-lyase: ABLAC_02780.
  Acyl-[acyl-carrier protein] <=> trans-2,3-Dehydroacyl-[acyl-carrier protein]. Acyl-[acyl-carrier protein] + NADP+ <=> trans-2,3-Dehydroacyl-[acyl-carrier protein] + NADPH + H+ (R01404, EC 1.3.1.10). Catalysed by enoyl-[acyl-carrier protein] reductase I: ABLAC_32690.
  Cob(I)alamin <=> Cobamide coenzyme. ATP + Cob(I)alamin <=> Triphosphate + Cobamide coenzyme (R01492, EC 2.5.1.17). Catalysed by cob(I)alamin adenosyltransferase: ABLAC_06060.
  Deoxycytidine <=> dCMP. dCMP + H2O <=> Deoxycytidine + Orthophosphate (R01664, EC 3.1.3.5). Catalysed by 5'-nucleotidase: ABLAC_26050; 5'/3'-nucleotidase: ABLAC_10480.
  Pyridoxal <=> Pyridoxamine. Pyridoxamine + H2O + Oxygen <=> Pyridoxal + Ammonia + Hydrogen peroxide (R01710, EC 1.4.3.5). Catalysed by pyridoxamine 5'-phosphate oxidase: ABLAC_01790.
  Pyridoxal <=> Pyridoxine. Pyridoxine + Oxygen <=> Pyridoxal + Hydrogen peroxide (R01711, EC 1.4.3.5). Catalysed by pyridoxamine 5'-phosphate oxidase: ABLAC_01790.
  (R)-S-Lactoylglutathione <=> (R)-Lactate. (R)-S-Lactoylglutathione + H2O <=> Glutathione + (R)-Lactate (R01736, EC 3.1.2.6). Catalysed by hydroxyacylglutathione hydrolase: ABLAC_13120, ABLAC_34080.
  2-Keto-D-gluconic acid <=> D-Gluconic acid. D-Gluconic acid + NADP+ <=> 2-Keto-D-gluconic acid + NADPH + H+ (R01739, EC 1.1.1.215). Catalysed by glyoxylate/hydroxypyruvate/2-ketogluconate reductase: ABLAC_12550.
  O-Acetyl-L-homoserine <=> L-Homoserine. Acetyl-CoA + L-Homoserine <=> CoA + O-Acetyl-L-homoserine (R01776, EC 2.3.1.31). Catalysed by homoserine O-acetyltransferase/O-succinyltransferase: ABLAC_33150.
  Quinate <=> 3-Dehydroquinate. Quinate + PQQ <=> PQQH2 + 3-Dehydroquinate (R01873, EC 1.1.5.8). Catalysed by quinate dehydrogenase (quinone): ABLAC_27530.
  O-Acetyl-L-homoserine <=> L-Homocysteine. O-Acetyl-L-homoserine + Thiosulfate + Thioredoxin + H+ <=> L-Homocysteine + Sulfite + Thioredoxin disulfide + Acetate (R02026). Catalysed by O-acetylhomoserine (thiol)-lyase: ABLAC_02780.
  Arachidonate <=> Phosphatidylcholine. Phosphatidylcholine + H2O <=> 1-Acyl-sn-glycero-3-phosphocholine + Arachidonate (R01317, EC 3.1.1.4). Catalysed by phospholipase A1/A2: ABLAC_27920.
  Nicotinamide-beta-riboside <=> Nicotinamide D-ribonucleotide. Nicotinamide D-ribonucleotide + H2O <=> Nicotinamide-beta-riboside + Orthophosphate (R02323, EC 3.1.3.5). Catalysed by 5'-nucleotidase: ABLAC_26050; 5'/3'-nucleotidase: ABLAC_10480.
  Nicotinamide D-ribonucleotide <=> NAD+. NAD+ + H2O <=> AMP + Nicotinamide D-ribonucleotide (R00103, EC 3.6.1.22, 3.6.1.9). Catalysed by NAD+ diphosphatase: ABLAC_18490; nucleoside triphosphate diphosphatase: ABLAC_32040.
  Nicotinamide D-ribonucleotide <=> Nicotinamide. Nicotinamide D-ribonucleotide + Diphosphate <=> Nicotinamide + 5-Phospho-alpha-D-ribose 1-diphosphate (R01271, EC 2.4.2.12). Catalysed by nicotinamide phosphoribosyltransferase: ABLAC_26680.
  Nicotinamide D-ribonucleotide <=> Nicotinate D-ribonucleotide. Nicotinamide D-ribonucleotide + H2O <=> Nicotinate D-ribonucleotide + Ammonia (R02322, EC 3.5.1.42). Catalysed by nicotinamide-nucleotide amidase: ABLAC_20030, ABLAC_22310.
  Deoxyuridine <=> dUMP. dUMP + H2O <=> Deoxyuridine + Orthophosphate (R02102, EC 3.1.3.5). Catalysed by 5'-nucleotidase: ABLAC_26050; 5'/3'-nucleotidase: ABLAC_10480.
  (R)-S-Lactoylglutathione <=> Methylglyoxal. (R)-S-Lactoylglutathione <=> Glutathione + Methylglyoxal (R02530, EC 4.4.1.5). Catalysed by lactoylglutathione lyase: ABLAC_10530.
  beta-D-Fructose 6-phosphate <=> alpha-D-Glucose 6-phosphate. alpha-D-Glucose 6-phosphate <=> beta-D-Fructose 6-phosphate (R02740, EC 5.3.1.9). Catalysed by glucose-6-phosphate isomerase: ABLAC_36860.
  3-Oxoacyl-[acyl-carrier protein] <=> (3R)-3-Hydroxyacyl-[acyl-carrier protein]. (3R)-3-Hydroxyacyl-[acyl-carrier protein] + NADP+ <=> 3-Oxoacyl-[acyl-carrier protein] + NADPH + H+ (R02767, EC 1.1.1.100). Catalysed by 3-oxoacyl-[acyl-carrier protein] reductase: ABLAC_14650, ABLAC_22570, ABLAC_27330, ABLAC_30320.
  (3R)-3-Hydroxyacyl-[acyl-carrier protein] <=> trans-2,3-Dehydroacyl-[acyl-carrier protein]. (3R)-3-Hydroxyacyl-[acyl-carrier protein] <=> trans-2,3-Dehydroacyl-[acyl-carrier protein] + H2O (R10208, EC 4.2.1.59). Catalysed by 3-hydroxyacyl-[acyl-carrier-protein] dehydratase: ABLAC_16000.
  UDP-N-acetylmuramoyl-L-alanine <=> UDP-N-acetylmuramoyl-L-alanyl-D-glutamate. ATP + UDP-N-acetylmuramoyl-L-alanine + D-Glutamate <=> ADP + Orthophosphate + UDP-N-acetylmuramoyl-L-alanyl-D-glutamate (R02783, EC 6.3.2.9). Catalysed by UDP-N-acetylmuramoylalanine--D-glutamate ligase: ABLAC_35350.
  UDP-N-acetylmuramoyl-L-alanyl-gamma-D-glutamyl-L-lysine <=> UDPMurNAc(oyl-L-Ala-D-gamma-Glu-L-Lys-D-Ala-D-Ala). ATP + UDP-N-acetylmuramoyl-L-alanyl-gamma-D-glutamyl-L-lysine + D-Alanyl-D-alanine <=> ADP + Orthophosphate + UDPMurNAc(oyl-L-Ala-D-gamma-Glu-L-Lys-D-Ala-D-Ala) (R04573, EC 6.3.2.10). Catalysed by UDP-N-acetylmuramoyl-tripeptide--D-alanyl-D-alanine ligase: ABLAC_03000.
  UDPMurNAc(oyl-L-Ala-D-gamma-Glu-L-Lys-D-Ala-D-Ala) <=> MurAc(oyl-L-Ala-D-gamma-Glu-L-Lys-D-Ala-D-Ala)-diphospho-undecaprenol. UDPMurNAc(oyl-L-Ala-D-gamma-Glu-L-Lys-D-Ala-D-Ala) + di-trans,poly-cis-Undecaprenyl phosphate <=> UMP + MurAc(oyl-L-Ala-D-gamma-Glu-L-Lys-D-Ala-D-Ala)-diphospho-undecaprenol (R05629, EC 2.7.8.13). Catalysed by phospho-N-acetylmuramoyl-pentapeptide-transferase: ABLAC_03010.
  MurAc(oyl-L-Ala-D-gamma-Glu-L-Lys-D-Ala-D-Ala)-diphospho-undecaprenol <=> Undecaprenyl-diphospho-N-acetylmuramoyl-(N-acetylglucosamine)-L-alanyl-gamma-D-glutamyl-L-lysyl-D-alanyl-D-alanine. MurAc(oyl-L-Ala-D-gamma-Glu-L-Lys-D-Ala-D-Ala)-diphospho-undecaprenol + UDP-N-acetyl-alpha-D-glucosamine <=> Undecaprenyl-diphospho-N-acetylmuramoyl-(N-acetylglucosamine)-L-alanyl-gamma-D-glutamyl-L-lysyl-D-alanyl-D-alanine + UDP (R05662, EC 2.4.1.227). Catalysed by UDP-N-acetylglucosamine--N-acetylmuramyl-(pentapeptide) pyrophosphoryl-undecaprenol N-acetylglucosamine transferase: ABLAC_01610.
  XTP <=> Xanthosine 5'-phosphate. XTP + H2O <=> Xanthosine 5'-phosphate + Diphosphate (R02720, EC 3.6.1.66). Catalysed by XTP/dITP diphosphohydrolase: ABLAC_33180.
  Pantetheine <=> Pantetheine 4'-phosphate. ATP + Pantetheine <=> ADP + Pantetheine 4'-phosphate (R02971, EC 2.7.1.33). Catalysed by type III pantothenate kinase: ABLAC_30560.
  UDP-N-acetylmuramoyl-L-alanine <=> UDP-N-acetylmuramate. ATP + UDP-N-acetylmuramate + L-Alanine <=> ADP + Orthophosphate + UDP-N-acetylmuramoyl-L-alanine (R03193, EC 6.3.2.8). Catalysed by UDP-N-acetylmuramate--alanine ligase: ABLAC_01620.
  2-Carboxy-2,5-dihydro-5-oxofuran-2-acetate <=> 3-Carboxy-cis,cis-muconate (R03307, EC 5.5.1.2). Catalysed by 3-carboxy-cis,cis-muconate cycloisomerase: ABLAC_27620.
  3-Carboxy-cis,cis-muconate <=> 3,4-Dihydroxybenzoate. 3,4-Dihydroxybenzoate + Oxygen <=> 3-Carboxy-cis,cis-muconate (R01631, EC 1.13.11.3). Catalysed by protocatechuate 3,4-dioxygenase, alpha subunit: ABLAC_27570; protocatechuate 3,4-dioxygenase, beta subunit: ABLAC_27580.
  2-Carboxy-2,5-dihydro-5-oxofuran-2-acetate <=> 2-Oxo-2,3-dihydrofuran-5-acetate. 2-Carboxy-2,5-dihydro-5-oxofuran-2-acetate <=> 2-Oxo-2,3-dihydrofuran-5-acetate + CO2 (R03470, EC 4.1.1.44). Catalysed by 4-carboxymuconolactone decarboxylase: ABLAC_11260, ABLAC_27590.
  3'-AMP <=> Adenosine. 3'-AMP + H2O <=> Adenosine + Orthophosphate (R01562, EC 3.1.3.6). Catalysed by 5'/3'-nucleotidase: ABLAC_10480.
  3'-UMP <=> Uridine. 3'-UMP + H2O <=> Uridine + Orthophosphate (R01877, EC 3.1.3.6). Catalysed by 5'/3'-nucleotidase: ABLAC_10480.
  Carbamate <=> Carbamoyl phosphate. ATP + Carbamate <=> ADP + Carbamoyl phosphate (R01395, EC 6.3.5.5). Catalysed by carbamoyl-phosphate synthase large subunit: ABLAC_08120; carbamoyl-phosphate synthase small subunit: ABLAC_08130.
  L-Selenocysteine <=> L-Alanine + Hydrogen selenide. L-Selenocysteine + Reduced acceptor <=> Hydrogen selenide + L-Alanine + Acceptor (R03599, EC 4.4.1.16). Catalysed by cysteine desulfurase / selenocysteine lyase: ABLAC_22530.
  Linoleate <=> Phosphatidylcholine. Phosphatidylcholine + H2O <=> 1-Acyl-sn-glycero-3-phosphocholine + Linoleate (R07064, EC 3.1.1.4). Catalysed by phospholipase A1/A2: ABLAC_27920.
  Glutaminyl-tRNA <=> L-Glutamine. ATP + L-Glutamine + tRNA(Gln) <=> AMP + Diphosphate + Glutaminyl-tRNA (R03652, EC 6.1.1.18). Catalysed by glutaminyl-tRNA synthetase: ABLAC_14070.
  Aminoacetone <=> Methylglyoxal. Aminoacetone + H2O + Oxygen <=> Methylglyoxal + Ammonia + Hydrogen peroxide (R02529, EC 1.4.3.21). Catalysed by primary-amine oxidase: ABLAC_27290.
  Phylloquinone <=> Phylloquinol. Phylloquinone + NADH + H+ <=> Phylloquinol + NAD+ (R03816, EC 1.6.5.2). Catalysed by NAD(P)H dehydrogenase (quinone): ABLAC_07100; NAD(P)H dehydrogenase (quinone): ABLAC_04780, ABLAC_07710, ABLAC_30120.
  Glutaminyl-tRNA <=> L-Glutamyl-tRNA(Gln). Glutaminyl-tRNA + L-Glutamate + Orthophosphate + ADP <=> L-Glutamyl-tRNA(Gln) + L-Glutamine + ATP + H2O (R03905, EC 6.3.5.7). Catalysed by aspartyl-tRNA(Asn)/glutamyl-tRNA(Gln) amidotransferase subunit A: ABLAC_06970; aspartyl-tRNA(Asn)/glutamyl-tRNA(Gln) amidotransferase subunit B: ABLAC_06960; aspartyl-tRNA(Asn)/glutamyl-tRNA(Gln) amidotransferase subunit C: ABLAC_06980.
  3'-CMP <=> Cytidine. 3'-CMP + H2O <=> Cytidine + Orthophosphate (R02370, EC 3.1.3.6). Catalysed by 5'/3'-nucleotidase: ABLAC_10480.
  3-Hydroxyisovaleryl-CoA <=> 3-Methylcrotonyl-CoA. 3-Hydroxyisovaleryl-CoA <=> 3-Methylcrotonyl-CoA + H2O (R04137, EC 4.2.1.17). Catalysed by enoyl-CoA hydratase: ABLAC_21660, ABLAC_22000, ABLAC_36460; 3-hydroxyacyl-CoA dehydrogenase / enoyl-CoA hydratase / 3-hydroxybutyryl-CoA epimerase: ABLAC_06290; 3-hydroxyacyl-CoA dehydrogenase / enoyl-CoA hydratase / 3-hydroxybutyryl-CoA epimerase / enoyl-CoA isomerase: ABLAC_34810.
  2-Aminoethylphosphonate <=> Phosphonoacetaldehyde. 2-Aminoethylphosphonate + Pyruvate <=> Phosphonoacetaldehyde + L-Alanine (R04152, EC 2.6.1.37). Catalysed by 2-aminoethylphosphonate-pyruvate transaminase: ABLAC_21870.
  (2S,3S)-3-Hydroxy-2-methylbutanoyl-CoA <=> 2-Methylacetoacetyl-CoA. (2S,3S)-3-Hydroxy-2-methylbutanoyl-CoA + NAD+ <=> 2-Methylacetoacetyl-CoA + NADH + H+ (R04203, EC 1.1.1.35). Catalysed by 3-hydroxyacyl-CoA dehydrogenase / enoyl-CoA hydratase / 3-hydroxybutyryl-CoA epimerase: ABLAC_06290; 3-hydroxyacyl-CoA dehydrogenase / enoyl-CoA hydratase / 3-hydroxybutyryl-CoA epimerase / enoyl-CoA isomerase: ABLAC_34810.
  (2S,3S)-3-Hydroxy-2-methylbutanoyl-CoA <=> 2-Methylbut-2-enoyl-CoA. (2S,3S)-3-Hydroxy-2-methylbutanoyl-CoA <=> 2-Methylbut-2-enoyl-CoA + H2O (R04204, EC 4.2.1.17). Catalysed by enoyl-CoA hydratase: ABLAC_21660, ABLAC_22000, ABLAC_36460; 3-hydroxyacyl-CoA dehydrogenase / enoyl-CoA hydratase / 3-hydroxybutyryl-CoA epimerase: ABLAC_06290; 3-hydroxyacyl-CoA dehydrogenase / enoyl-CoA hydratase / 3-hydroxybutyryl-CoA epimerase / enoyl-CoA isomerase: ABLAC_34810.
  2-Methylbut-2-enoyl-CoA <=> (S)-2-Methylbutanoyl-CoA. (S)-2-Methylbutanoyl-CoA + Acceptor <=> 2-Methylbut-2-enoyl-CoA + Reduced acceptor (R03172, EC 1.3.8.1, 1.3.8.7). Catalysed by butyryl-CoA dehydrogenase: ABLAC_36470; acyl-CoA dehydrogenase: ABLAC_04990, ABLAC_19490, ABLAC_24730, ABLAC_27460.
  O-1-Alk-1-enyl-2-acyl-sn-glycero-3-phosphoethanolamine <=> 1-Alkenyl-2-acylglycerol. O-1-Alk-1-enyl-2-acyl-sn-glycero-3-phosphoethanolamine + H2O <=> 1-Alkenyl-2-acylglycerol + Ethanolamine phosphate (R07381, EC 3.1.4.3). Catalysed by phospholipase C: ABLAC_14730, ABLAC_37210.
  Phenylpropanoate <=> cis-3-(Carboxy-ethyl)-3,5-cyclo-hexadiene-1,2-diol. Phenylpropanoate + Oxygen + NADH + H+ <=> cis-3-(Carboxy-ethyl)-3,5-cyclo-hexadiene-1,2-diol + NAD+ (R06782, EC 1.14.12.19). Catalysed by 3-phenylpropionate/trans-cinnamate dioxygenase ferredoxin reductase component: ABLAC_17170.
  L-Selenocystathionine <=> Selenohomocysteine. L-Selenocystathionine + H2O <=> Selenohomocysteine + Ammonia + Pyruvate (R04941, EC 4.4.1.13). Catalysed by cysteine-S-conjugate beta-lyase: ABLAC_04260.
  Selenohomocysteine <=> L-Selenomethionine. Selenohomocysteine + 5-Methyltetrahydropteroyltri-L-glutamate <=> L-Selenomethionine + Tetrahydropteroyltri-L-glutamate (R09365, EC 2.1.1.13, 2.1.1.14). Catalysed by 5-methyltetrahydrofolate--homocysteine methyltransferase: ABLAC_17390; 5-methyltetrahydropteroyltriglutamate--homocysteine methyltransferase: ABLAC_31100.
  L-Selenomethionine <=> Selenomethionyl-tRNA(Met). ATP + L-Selenomethionine + tRNA(Met) <=> AMP + Diphosphate + Selenomethionyl-tRNA(Met) (R04773, EC 6.1.1.10). Catalysed by methionyl-tRNA synthetase: ABLAC_30710.
  Guanosine 3'-phosphate <=> Guanosine. Guanosine 3'-phosphate + H2O <=> Guanosine + Orthophosphate (R02148, EC 3.1.3.6). Catalysed by 5'/3'-nucleotidase: ABLAC_10480.
  trans-3-Chloroallyl aldehyde <=> trans-3-Chloro-2-propene-1-ol. trans-3-Chloro-2-propene-1-ol + NAD+ <=> trans-3-Chloroallyl aldehyde + NADH + H+ (R05233, EC 1.1.1.1). Catalysed by alcohol dehydrogenase: ABLAC_07730, ABLAC_14750; S-(hydroxymethyl)glutathione dehydrogenase / alcohol dehydrogenase: ABLAC_26270, ABLAC_32440; alcohol dehydrogenase: ABLAC_14150.
  cis-3-Chloroallyl aldehyde <=> cis-3-Chloro-2-propene-1-ol. cis-3-Chloro-2-propene-1-ol + NAD+ <=> cis-3-Chloroallyl aldehyde + NADH + H+ (R05234, EC 1.1.1.1). Catalysed by alcohol dehydrogenase: ABLAC_07730, ABLAC_14750; S-(hydroxymethyl)glutathione dehydrogenase / alcohol dehydrogenase: ABLAC_26270, ABLAC_32440; alcohol dehydrogenase: ABLAC_14150.
  Adipyl-CoA <=> 5-Carboxy-2-pentenoyl-CoA. Adipyl-CoA + FAD <=> 5-Carboxy-2-pentenoyl-CoA + FADH2 (R06943, EC 1.3.99.-). Catalysed by acyl-CoA dehydrogenase: ABLAC_21900, ABLAC_22010.
  cis-2-Chloro-4-carboxymethylenebut-2-en-1,4-olide <=> 2-Chloromaleylacetate. cis-2-Chloro-4-carboxymethylenebut-2-en-1,4-olide + H2O <=> 2-Chloromaleylacetate (R05511, EC 3.1.1.45). Catalysed by carboxymethylenebutenolidase: ABLAC_25890.
  D-Galactarate <=> 5-Dehydro-4-deoxy-D-glucarate. D-Galactarate <=> 5-Dehydro-4-deoxy-D-glucarate + H2O (R05608, EC 4.2.1.42). Catalysed by galactarate dehydratase: ABLAC_19390.
  (R,R)-Tartaric acid <=> 2-Hydroxy-3-oxosuccinate. (R,R)-Tartaric acid + NAD+ <=> 2-Hydroxy-3-oxosuccinate + NADH + H+ (R06180, EC 1.1.1.93). Catalysed by tartrate dehydrogenase/decarboxylase / D-malate dehydrogenase: ABLAC_30060.
  1-(1-Alkenyl)-sn-glycero-3-phosphoethanolamine <=> O-1-Alk-1-enyl-2-acyl-sn-glycero-3-phosphoethanolamine. O-1-Alk-1-enyl-2-acyl-sn-glycero-3-phosphoethanolamine + H2O <=> 1-(1-Alkenyl)-sn-glycero-3-phosphoethanolamine + Carboxylate (R07379, EC 3.1.1.4). Catalysed by phospholipase A1/A2: ABLAC_27920.
  2-Fluorobenzoate <=> 2-Fluorocyclohexadiene-cis,cis-1,2-diol-1-carboxylate. 2-Fluorobenzoate + NADH + H+ + Oxygen <=> 2-Fluorocyclohexadiene-cis,cis-1,2-diol-1-carboxylate + NAD+ (R08100, EC 1.14.12.10). Catalysed by benzoate/toluate 1,2-dioxygenase reductase component: ABLAC_20310.
  3-Fluorobenzoate <=> 5-Fluorocyclohexadiene-cis,cis-1,2-diol-1-carboxylate. 3-Fluorobenzoate + NADH + H+ + Oxygen <=> 5-Fluorocyclohexadiene-cis,cis-1,2-diol-1-carboxylate + NAD+ (R08109, EC 1.14.12.10). Catalysed by benzoate/toluate 1,2-dioxygenase reductase component: ABLAC_20310.
  5-Fluorocyclohexadiene-cis,cis-1,2-diol-1-carboxylate <=> 4-Fluorocatechol. 5-Fluorocyclohexadiene-cis,cis-1,2-diol-1-carboxylate + NAD+ <=> 4-Fluorocatechol + NADH + CO2 + H+ (R08112, EC 1.3.1.25). Catalysed by dihydroxycyclohexadiene carboxylate dehydrogenase: ABLAC_20300.
  4-Fluorocatechol <=> 3-Fluoro-cis,cis-muconate. 4-Fluorocatechol + Oxygen <=> 3-Fluoro-cis,cis-muconate (R08115, EC 1.13.11.1). Catalysed by catechol 1,2-dioxygenase: ABLAC_27210.
  3-Fluoro-cis,cis-muconate <=> 4-Fluoromuconolactone (R08116, EC 5.5.1.1). Catalysed by muconate cycloisomerase: ABLAC_27190.
  4-Fluoromuconolactone <=> 2-Maleylacetate. 4-Fluoromuconolactone + H2O <=> 2-Maleylacetate + Hydrofluoric acid (R08121, EC 3.1.1.45). Catalysed by carboxymethylenebutenolidase: ABLAC_25890.
  4-Fluorobenzoate <=> 4-Fluorocyclohexadiene-cis,cis-1,2-diol-1-carboxylate. 4-Fluorobenzoate + NADH + H+ + Oxygen <=> 4-Fluorocyclohexadiene-cis,cis-1,2-diol-1-carboxylate + NAD+ (R08110, EC 1.14.12.10). Catalysed by benzoate/toluate 1,2-dioxygenase reductase component: ABLAC_20310.
  4-Fluorocyclohexadiene-cis,cis-1,2-diol-1-carboxylate <=> 4-Fluorocatechol. 4-Fluorocyclohexadiene-cis,cis-1,2-diol-1-carboxylate + NAD+ <=> 4-Fluorocatechol + NADH + CO2 + H+ (R08113, EC 1.3.1.25). Catalysed by dihydroxycyclohexadiene carboxylate dehydrogenase: ABLAC_20300.
  FADH2 <=> FAD. FADH2 + NAD+ <=> FAD + NADH + H+ (R09748, EC 1.5.1.36). Catalysed by 4-hydroxyphenylacetate 3-hydroxylase, reductase component: ABLAC_27310.
  Reduced riboflavin <=> Riboflavin. Reduced riboflavin + NAD+ <=> Riboflavin + NADH + H+ (R09750, EC 1.5.1.36). Catalysed by 4-hydroxyphenylacetate 3-hydroxylase, reductase component: ABLAC_27310.
  L-Allothreonine <=> L-2-Amino-3-oxobutanoic acid. L-Allothreonine + NADP+ <=> L-2-Amino-3-oxobutanoic acid + NADPH + H+ (R10851, EC 1.1.1.381). Catalysed by 3-hydroxy acid dehydrogenase / malonic semialdehyde reductase: ABLAC_09570.
  (S)-2-Aminobutanoate <=> 2-Oxobutanoate. (S)-2-Aminobutanoate + 2-Oxoglutarate <=> 2-Oxobutanoate + L-Glutamate (R10991, EC 2.6.1.42). Catalysed by branched-chain amino acid aminotransferase: ABLAC_05790.
  (S)-2-Aminobutanoate <=> gamma-L-Glutamyl-L-2-aminobutyrate. ATP + L-Glutamate + (S)-2-Aminobutanoate <=> ADP + Orthophosphate + gamma-L-Glutamyl-L-2-aminobutyrate (R10993, EC 6.3.2.2). Catalysed by glutamate---cysteine ligase: ABLAC_01080.
  gamma-L-Glutamyl-L-2-aminobutyrate <=> Ophthalmate. ATP + gamma-L-Glutamyl-L-2-aminobutyrate + Glycine <=> ADP + Orthophosphate + Ophthalmate (R10994, EC 6.3.2.3). Catalysed by glutathione synthase: ABLAC_01600.
  H. pylori KDO2-lipid IVA <=> Stearoyl-KDO2-lipid IVA. Octadecanoyl-[acyl-carrier protein] + H. pylori KDO2-lipid IVA <=> Stearoyl-KDO2-lipid IVA + Acyl-carrier protein (R12193, EC 2.3.1.-). Catalysed by Kdo2-lipid IVA lauroyltransferase/acyltransferase: ABLAC_08940, ABLAC_20880, ABLAC_33570.
  Acyl-[acyl-carrier protein] + Malonyl-[acyl-carrier protein] <=> 3-Oxoacyl-[acyl-carrier protein] + CO2 + Acyl-carrier protein (R02768, EC 2.3.1.41). Catalysed by 3-oxoacyl-[acyl-carrier-protein] synthase I: ABLAC_29950.

Other genes on the map:
  ABLAC_06030: fatty acid desaturase [K00507; EC 1.14.19.1]
  ABLAC_12930: delta 9 acyl-lipid fatty acid desaturase [K00507; EC 1.14.19.1]
  ABLAC_36150: F0F1 ATP synthase subunit A [K02108]
  ABLAC_36130: F0F1 ATP synthase subunit B [K02109]
  ABLAC_36140: membrane-bound ATP synthase, F0 sector, subunit c [K02110]
  ABLAC_36110: F0F1 ATP synthase subunit alpha [K02111; EC 7.1.2.2, 7.2.2.1]
  ABLAC_36090: F0F1 ATP synthase subunit beta [K02112; EC 7.1.2.2, 7.2.2.1]
  ABLAC_36120: F0F1 ATP synthase subunit delta [K02113]
  ABLAC_36080: F0F1 ATP synthase subunit epsilon [K02114]
  ABLAC_36100: F0F1 ATP synthase subunit gamma [K02115]
  ABLAC_13350: cytochrome o ubiquinol oxidase subunit III [K02299]
  ABLAC_13340: cytochrome o ubiquinol oxidase subunit IV [K02300]
  ABLAC_02980: penicillin-binding protein, transpeptidase domain protein [K03587; EC 3.4.16.4]
  ABLAC_17580: monofunctional biosynthetic peptidoglycan transglycosylase [K03814; EC 2.4.99.28]
  ABLAC_19570: vanillate O-demethylase oxygenase subunit [K03862; EC 1.14.13.82]
  ABLAC_19560: 2Fe-2S iron-sulfur cluster-binding domain protein [K03863]
  ABLAC_09980: putative NADH dehydrogenase [K03885; EC 1.6.5.9]
  ABLAC_27040: pyridine nucleotide-disulfide oxidoreductase [K03885; EC 1.6.5.9]
  ABLAC_12160: penicillin-binding protein 1B [K05365; EC 2.4.99.28, 3.4.16.4]
  ABLAC_03040: penicillin-binding protein, 1A family [K05366; EC 2.4.99.28, 3.4.16.4]
  ABLAC_17910: penicillin-binding protein 2 [K05515; EC 3.4.16.4]
  ABLAC_09990: D-ala-D-ala-carboxypeptidase, penicillin-binding protein [K07258; EC 3.4.16.4]
  D-ala-D-ala-carboxypeptidase (ABLAC_10450): penicillin-binding protein 5 [K07258; EC 3.4.16.4]
  ABLAC_10230: fatty acid desaturase [K22769; EC 1.14.19.-]
  ABLAC_37240: Fatty acid desaturase [K22769; EC 1.14.19.-]
  ABLAC_10220: oxidoreductase NAD-binding domain protein [K22770]
  ABLAC_37250: flavodoxin reductase family protein [K22770]

Name of this pathway: Metabolic pathways - Acinetobacter baumannii LAC-4
KEGG pathway abal01100

Modules complete in this genome:
  Valine/isoleucine biosynthesis, pyruvate => valine / 2-oxobutanoate => isoleucine (M00019)
  Serine biosynthesis, glycerate-3P => serine (M00020)
  Cysteine biosynthesis, serine => cysteine (M00021)
  Shikimate pathway, phosphoenolpyruvate + erythrose-4P => chorismate (M00022)
  Tryptophan biosynthesis, chorismate => tryptophan (M00023)
  Phenylalanine biosynthesis, chorismate => phenylpyruvate => phenylalanine (M00024)
  Tetrahydrofolate biosynthesis, GTP => THF (M00126)
  Histidine biosynthesis, PRPP => histidine (M00026)
  Ornithine biosynthesis, glutamate => ornithine (M00028)
  De novo purine biosynthesis, PRPP + glutamine => IMP (M00048)
  Adenine ribonucleotide biosynthesis, IMP => ADP,ATP (M00049)
  Guanine ribonucleotide biosynthesis, IMP => GDP,GTP (M00050)
  Pyrimidine ribonucleotide biosynthesis, UMP => UDP/UTP,CDP/CTP (M00052)
  Deoxyribonucleotide biosynthesis, ADP/GDP/CDP/UDP => dATP/dGTP/dCTP/dUTP (M00053)
  Tyrosine biosynthesis, chorismate => arogenate => tyrosine (M00040)
  beta-Oxidation, acyl-CoA synthesis (M00086)
  CMP-KDO biosynthesis, ribulose-5P => CMP-KDO (M00063)
  Histidine degradation, histidine => N-formiminoglutamate => glutamate (M00045)
  NADH:quinone oxidoreductase, prokaryotes (M00144)
  Succinate dehydrogenase, prokaryotes (M00149)
  Citrate cycle, first carbon oxidation, oxaloacetate => 2-oxoglutarate (M00010)
  Citrate cycle, second carbon oxidation, 2-oxoglutarate => oxaloacetate (M00011)
  Glyoxylate cycle (M00012)
  Gluconeogenesis, oxaloacetate => fructose-6P (M00003)
  PRPP biosynthesis, ribose-5P => PRPP (M00005)
  Glutathione biosynthesis, glutamate => glutathione (M00118)
  Pentose phosphate pathway, non-oxidative phase, fructose-6P => ribose-5P (M00007)
  Citrate cycle (TCA cycle, Krebs cycle) (M00009)
  Proline biosynthesis, glutamate => proline (M00015)
  Lysine biosynthesis, succinyl-DAP pathway, aspartate => lysine (M00016)
  Threonine biosynthesis, aspartate => homoserine => threonine (M00018)
  Coenzyme A biosynthesis, pantothenate => CoA (M00120)
  Heme biosynthesis, plants and bacteria, glutamate => heme (M00121)
  Biotin biosynthesis, pimeloyl-ACP/CoA => biotin (M00123)
  Purine degradation, xanthine => urea (M00546)
  Betaine biosynthesis, choline => betaine (M00555)
  Cytochrome o ubiquinol oxidase (M00417)
  Anthranilate degradation, anthranilate => catechol (M00637)
  Catechol ortho-cleavage, catechol => 3-oxoadipate (M00568)
  Isoleucine biosynthesis, threonine => 2-oxobutanoate => isoleucine (M00570)
  Pimeloyl-ACP biosynthesis, BioC-BioH pathway, malonyl-ACP => pimeloyl-ACP (M00572)
  F-type ATPase, prokaryotes and chloroplasts (M00157)
  Phosphate acetyltransferase-acetate kinase pathway, acetyl-CoA => acetate (M00579)
  Leucine biosynthesis, 2-oxoisovalerate => 2-oxoisocaproate (M00432)
  Fatty acid biosynthesis, elongation (M00083)
  CAM (Crassulacean acid metabolism), dark (M00168)
  Pyruvate oxidation, pyruvate => acetyl-CoA (M00307)
  beta-Oxidation (M00087)
  Phosphatidylethanolamine (PE) biosynthesis, PA => PS => PE (M00093)
  Arginine biosynthesis, ornithine => arginine (M00844)
  Siroheme biosynthesis, glutamyl-tRNA => siroheme (M00846)
  Arginine succinyltransferase pathway, arginine => glutamate (M00879)
  Lipoic acid biosynthesis, plants and bacteria, octanoyl-ACP => dihydrolipoyl-E2/H (M00881)
  Pyrimidine deoxyribonucleotide biosynthesis, UDP => dTTP (M00938)
  UDP-L-FucNAc biosynthesis, UDP-GlcNAc => UDP-L-FucNAc (M00923)
  Hydroxyproline degradation, trans-4-hydroxy-L-proline => 2-oxoglutarate (M00948)
  Proline degradation, proline => glutamate (M00970)
  Guanine ribonucleotide degradation, GMP => Urate (M00959)
  UDP-GlcNAc biosynthesis, prokaryotes, Fru-6P => UDP-GlcNAc (M00909)
  Adenine ribonucleotide degradation, AMP => Urate (M00958)
  Thiamine salvage pathway, HMP/HET => TMP (M00899)
  UDP-MurNAc biosynthesis, Fru-6P => UDP-MurNAc (M00995)
  PreQ1 biosynthesis, GTP => 7-Aminomethyl-7-deazaguanine (M00988)
  UDP-MurNAc biosynthesis, anhMurNAc => UDP-MurNAc (M00996)
  Methylcitrate cycle (M00982)

Related pathways:
  Glycolysis / Gluconeogenesis; Citrate cycle (TCA cycle); Pentose phosphate pathway; Pentose and glucuronate interconversions; Fructose and mannose metabolism; Galactose metabolism; Ascorbate and aldarate metabolism; Fatty acid biosynthesis; Fatty acid degradation; Ubiquinone and other terpenoid-quinone biosynthesis; Oxidative phosphorylation; Arginine biosynthesis; Purine metabolism; Pyrimidine metabolism; Alanine, aspartate and glutamate metabolism; Glycine, serine and threonine metabolism; Monobactam biosynthesis; Cysteine and methionine metabolism; Valine, leucine and isoleucine degradation; Valine, leucine and isoleucine biosynthesis; Lysine biosynthesis; Lysine degradation; Arginine and proline metabolism; Carbapenem biosynthesis; Histidine metabolism; Tyrosine metabolism; Phenylalanine metabolism; Chlorocyclohexane and chlorobenzene degradation; Benzoate degradation; Fluorobenzoate degradation; Tryptophan metabolism; Phenylalanine, tyrosine and tryptophan biosynthesis; Novobiocin biosynthesis; beta-Alanine metabolism; Taurine and hypotaurine metabolism; Phosphonate and phosphinate metabolism; Selenocompound metabolism; Cyanoamino acid metabolism; D-Amino acid metabolism; Glutathione metabolism; Starch and sucrose metabolism; Amino sugar and nucleotide sugar metabolism; Streptomycin biosynthesis; Lipopolysaccharide biosynthesis; O-Antigen nucleotide sugar biosynthesis; Exopolysaccharide biosynthesis; Peptidoglycan biosynthesis; Teichoic acid biosynthesis; Glycerolipid metabolism; Inositol phosphate metabolism; Glycerophospholipid metabolism; Ether lipid metabolism; alpha-Linolenic acid metabolism; Pyruvate metabolism; Xylene degradation; Toluene degradation; Chloroalkane and chloroalkene degradation; Naphthalene degradation; Aminobenzoate degradation; Glyoxylate and dicarboxylate metabolism; Nitrotoluene degradation; Propanoate metabolism; Styrene degradation; Butanoate metabolism; C5-Branched dibasic acid metabolism; One carbon pool by folate; Methane metabolism; Carbon fixation by Calvin cycle; Other carbon fixation pathways; Thiamine metabolism; Riboflavin metabolism; Vitamin B6 metabolism; Nicotinate and nicotinamide metabolism; Pantothenate and CoA biosynthesis; Biotin metabolism; Lipoic acid metabolism; Folate biosynthesis; Atrazine degradation; Porphyrin metabolism; Terpenoid backbone biosynthesis; Pinene, camphor and geraniol degradation; Nitrogen metabolism; Sulfur metabolism; Caprolactam degradation; Biosynthesis of various alkaloids; Biosynthesis of various other secondary metabolites; Biosynthesis of various plant secondary metabolites; Biosynthesis of unsaturated fatty acids; Biosynthesis of siderophore group nonribosomal peptides
